One subsystem of iMM904 (bheavner/yeast_models), a genome-scale metabolic model of Saccharomyces cerevisiae S288C: 19 reactions and 17 genes.

1. Alanine glyoxylate aminotransferase irreversible, EC 2.6.1.44
   L Alanine + Glyoxylate → Glycine + Pyruvate  (cytosol)
   Genes: AGX1 [YFL030W]

2. glycine hydroxymethyltransferase reversible, EC 2.1.2.1
   L Serine + 5 6 7 8 Tetrahydrofolate ⇌ Glycine + H2O + 5 10 Methylenetetrahydrofolate  (cytosol)
   Genes: SHM2 [YLR058C]

3. glycine hydroxymethyltransferase reversible mitochondrial, EC 2.1.2.1
   L Serine + 5 6 7 8 Tetrahydrofolate ⇌ Glycine + H2O + 5 10 Methylenetetrahydrofolate  (mitochondria)
   Genes: SHM1 [YBR263W]

4. glycine cleavage complex lipoamide mitochondrial, EC 1.4.4.2
   Glycine + H + Lipoamide ⇌ S aminomethyldihydrolipoamide + CO2  (mitochondria)
   Genes: GCV1 [YDR019C] and GCV2 [YMR189W] and GCV3 [YAL044C] and LPD1 [YFL018C]

5. glycine cleavage system lipoamide irreversible mitochondrial, EC 2.1.2.10
   S aminomethyldihydrolipoamide + 5 6 7 8 Tetrahydrofolate → Dihydrolipoamide + 5 10 Methylenetetrahydrofolate + Ammonium  (mitochondria)
   Genes: GCV1 [YDR019C] and GCV2 [YMR189W] and GCV3 [YAL044C] and LPD1 [YFL018C]

6. glycine cleavage complex lipoamide mitochondrial, EC 1.8.1.4
   Dihydrolipoamide + Nicotinamide adenine dinucleotide ⇌ H + Lipoamide + Nicotinamide adenine dinucleotide reduced  (mitochondria)
   Genes: GCV1 [YDR019C] and GCV2 [YMR189W] and GCV3 [YAL044C] and LPD1 [YFL018C]

7. glycine cleavage complex lipoylprotein mitochondrial, EC 1.4.4.2
   Glycine + H + Lipoylprotein ⇌ S Aminomethyldihydrolipoylprotein + CO2  (mitochondria)
   Genes: GCV1 [YDR019C] and GCV2 [YMR189W] and GCV3 [YAL044C] and LPD1 [YFL018C]

8. glycine cleavage complex lipoylprotein irreversible mitochondrial, EC 2.1.2.10
   S Aminomethyldihydrolipoylprotein + 5 6 7 8 Tetrahydrofolate → Dihydrolipolprotein + 5 10 Methylenetetrahydrofolate + Ammonium  (mitochondria)
   Genes: GCV1 [YDR019C] and GCV2 [YMR189W] and GCV3 [YAL044C] and LPD1 [YFL018C]

9. glycine cleavage complex lipoylprotein mitochondrial, EC 1.8.1.4
   Dihydrolipolprotein + Nicotinamide adenine dinucleotide ⇌ H + Lipoylprotein + Nicotinamide adenine dinucleotide reduced  (mitochondria)
   Genes: GCV1 [YDR019C] and GCV2 [YMR189W] and GCV3 [YAL044C] and LPD1 [YFL018C]

10. glycine cleavage system mitochondrial, EC 2.1.2.10
   Glycine + Nicotinamide adenine dinucleotide + 5 6 7 8 Tetrahydrofolate → CO2 + 5 10 Methylenetetrahydrofolate + Nicotinamide adenine dinucleotide reduced + Ammonium  (mitochondria)
   Genes: GCV1 [YDR019C] and GCV2 [YMR189W] and GCV3 [YAL044C] and LPD1 [YFL018C]

11. homoserine dehydrogenase NADH irreversible, EC 1.1.1.3
   L Aspartate 4 semialdehyde + H + Nicotinamide adenine dinucleotide reduced → L Homoserine + Nicotinamide adenine dinucleotide  (cytosol)
   Genes: HOM6 [YJR139C]

12. homoserine kinase, EC 2.7.1.39
   ATP + L Homoserine → ADP + H + O Phospho L homoserine  (cytosol)
   Genes: THR1 [YHR025W]

13. homoserine dehydrogenase NADP irreversible, EC 1.1.1.3
   L Aspartate 4 semialdehyde + H + Nicotinamide adenine dinucleotide phosphate reduced → L Homoserine + Nicotinamide adenine dinucleotide phosphate  (cytosol)
   Genes: HOM6 [YJR139C]

14. phosphoglycerate dehydrogenase, EC 1.1.1.95
   3 Phospho D glycerate + Nicotinamide adenine dinucleotide → 3 Phosphohydroxypyruvate + H + Nicotinamide adenine dinucleotide reduced  (cytosol)
   Genes: SER3 [YER081W] or SER33 [YIL074C]

15. phosphoserine transaminase, EC 2.6.1.52
   3 Phosphohydroxypyruvate + L Glutamate → 2 Oxoglutarate + O Phospho L serine  (cytosol)
   Genes: SER1 [YOR184W]

16. phosphoserine phosphatase L serine, EC 3.1.3.3
   H2O + O Phospho L serine → Phosphate + L Serine  (cytosol)
   Genes: SER2 [YGR208W]

17. cystathionine beta synthase, EC 4.2.1.22
   L Homocysteine + L Serine → L Cystathionine + H2O  (cytosol)
   Genes: CYS4 [YGR155W]

18. L serine dehydrogenase, EC 1.1.1.276
   Nicotinamide adenine dinucleotide phosphate + L Serine ⇌ 2 Aminomalonate semialdehyde + H + Nicotinamide adenine dinucleotide phosphate reduced  (cytosol)
   Genes: ORA1 [YMR226C]

19. L serine deaminase, EC 4.3.1.17
   L Serine → Ammonium + Pyruvate  (cytosol)
   Genes: CHA1 [YCL064C] or SDL1 [YIL168W]

Genes: AGX1, CYS4, GCV1, GCV2, GCV3, LPD1, SHM2, SHM1, HOM6, THR1, ORA1, SER3, SER33, SER1, SER2, CHA1, SDL1

Subsystem: Glycine and Serine Metabolism